Cardiolipin Biosynthesis CL(10:0/16:0/17:0/23:0) (SMP0178157)

Organism: Homo sapiens
Category: Metabolic

Summary:
Cardiolipin (CL) is an important component of the inner mitochondrial membrane where it constitutes about 20% of the total lipid composition. It is essential for the optimal function of numerous enzymes that are involved in mitochondrial energy metabolism (Wikipedia). Cardiolipin biosynthesis occurs mainly in the mitochondria, but there also exists an alternative synthesis route for CDP-diacylglycerol that takes place in the endoplasmic reticulum. This second route may supplement this pathway. All membrane-localized enzymes are coloured dark green in the image. First, dihydroxyacetone phosphate (or glycerone phosphate) from glycolysis is used by the cytosolic enzyme glycerol-3-phosphate dehydrogenase [NAD(+)] to synthesize sn-glycerol 3-phosphate. Second, the mitochondrial outer membrane enzyme glycerol-3-phosphate acyltransferase esterifies an acyl-group to the sn-1 position of sn-glycerol 3-phosphate to form 1-acyl-sn-glycerol 3-phosphate (lysophosphatidic acid or LPA). Third, the enzyme 1-acyl-sn-glycerol-3-phosphate acyltransferase converts LPA into phosphatidic acid (PA or 1,2-diacyl-sn-glycerol 3-phosphate) by esterifying an acyl-group to the sn-2 position of the glycerol backbone. PA is then transferred to the inner mitochondrial membrane to continue cardiolipin synthesis. Fourth, magnesium-dependent phosphatidate cytidylyltransferase catalyzes the conversion of PA into CDP-diacylglycerol. Fifth, CDP-diacylglycerol--glycerol-3-phosphate 3-phosphatidyltransferase synthesizes phosphatidylglycerophosphate (PGP). Sixth, phosphatidylglycerophosphatase and protein-tyrosine phosphatase dephosphorylates PGP to form phosphatidylglycerol (PG). Last, cardiolipin synthase catalyzes the synthesis of cardiolipin by transferring a phosphatidyl group from a second CDP-diacylglycerol to PG. It requires a divalent metal cation cofactor.

Reactions among these elements:
1. Dihydroxyacetone phosphate + NADH => Glycerol 3-phosphate + NAD; catalysed by Glycerol-3-phosphate dehydrogenase [NAD(+)], cytoplasmic (GPD1)
2. Decanoyl-CoA + Glycerol 3-phosphate => Coenzyme A + LysoPA(10:0/0:0); catalysed by Glycerol-3-phosphate acyltransferase (GPAM), glycerol-3-phosphate acyltransferase

Proteins:
Glycerol-3-phosphate dehydrogenase [NAD(+)], cytoplasmic (GPD1, P21695); 1-Acyl-sn-glycerol-3-phosphate acyltransferase epsilon (AGPAT5, Q9NUQ2); Phosphatidate cytidylyltransferase 2 (CDS2, O95674); CDP-diacylglycerol--glycerol-3-phosphate 3-phosphatidyltransferase, mitochondrial (PGS1, Q32NB8); Phosphatidylglycerophosphatase and protein-tyrosine phosphatase 1 (PTPMT1, Q8WUK0)

Metabolites:
CDP-DG(10:0/16:0); Cytidine monophosphate; Cytidine triphosphate; Decanoyl-CoA; Dihydroxyacetone phosphate; Glycerol 3-phosphate; LysoPA(10:0/0:0); NAD; NADH; PA(10:0/16:0); PG(16:0/16:0); PGP(10:0/16:0)

References:
PMID 16678169, PMID 21173190, PMID 22409430, PMID 18238778, PMID 16460752, PMID 24549054, PMID 7772607, PMID 14702039, PMID 17974005